One subsystem of AGORA 1.03 Bacillus thuringiensis serovar thuringiensis str. T01001, a genome-scale metabolic model of Bacillus thuringiensis serovar thuringiensis str. T01001: 14 reactions and 8 genes.

reaction | equation | compartment | EC | gene rule | PMID
Cobinamide adenyltransferase | ATP + Cobinamide + H+ ⇌ Adenosyl cobinamide + triphosphate(5-) | cytosol | 2.5.1.17 | unknown gene | -
Adenosyl cobinamide kinase | Adenosyl cobinamide + ATP → Adenosyl cobinamide phosphate + ADP + H+ | cytosol | 2.7.1.156 | unknown gene | -
Adenosyl cobinamide phosphate guanyltransferase | Adenosyl cobinamide phosphate + GTP + H+ → Adenosine-GDP-cobinamide + Diphosphate | cytosol | 2.7.7.62 | unknown gene | -
Adenosylcobalamin 5-phosphate synthase | Adenosine-GDP-cobinamide + N1-(alpha-D-ribosyl)-5,6-dimethylbenzimidazole → Adenosylcobalamin + GMP + H+ | cytosol | 2.7.8.26 | unknown gene | -
precorrin-5 C1-methyltransferase | S-Adenosyl-L-methionine + cobalt-precorrin 5 + H2O → acetaldehyde + S-Adenosyl-L-homocysteine + cobalt-precorrin 6 + H+ | cytosol | 2.1.1.- | g.2101.peg.2338 | -
S adenosyl L methionine precorrin 1 C methyltransferase | S-Adenosyl-L-methionine + Precorrin 1 ⇌ S-Adenosyl-L-homocysteine + dihydrosirohydrochlorin | cytosol | - | g.2101.peg.3658 or g.2101.peg.2466 | -
S adenosyl L methionine uroporphyrinogen III C methyltransferase | S-Adenosyl-L-methionine + Uroporphyrinogen III ⇌ S-Adenosyl-L-homocysteine + H+ + Precorrin 1 | cytosol | - | g.2101.peg.3658 or g.2101.peg.2466 | -
sirohydrochlorin dehydrogenase (NAD) | dihydrosirohydrochlorin + NAD+ → H+ + NADH + sirohydrochlorin | cytosol | 1.3.1.76 | unknown gene | -
sirohydrochlorin ferrochelatase | Fe2+ + sirohydrochlorin → 3 H+ + Siroheme | cytosol | 4.99.1.4 | g.2101.peg.2350 or g.2101.peg.3861 | -
Precorrin-5 C1-methyltransferase, step 1 | cobalt-precorrin 5 + H2O → acetaldehyde + Cobalt-precorrin-5b + H+ | cytosol | - | g.2101.peg.3650 | -
Oxygen Independent coproporphyrinogen-III oxidase | 2 S-Adenosyl-L-methionine + Coproporphyrinogen III → 2 CO2 + 2 5-Deoxyadenosine + 2 L-methionine + Protoporphyrinogen IX | cytosol | 1.3.98.3, 1.3.99.22 | g.2101.peg.1756 | -
cob(II)yrinic acid a,c-diamide reductase | 2 Cob(II)yrinate a,c diamide + NADH → 2 Cob(I)yrinate a,c diamide + H+ + NAD+ | cytosol | - | 527025.3.peg.3035 | -
cob(I)yrinic acid a,c-diamide adenosyltransferase | ATP + Cob(I)yrinate a,c diamide + H+ → Adenosyl cobyrinate diamide + triphosphate(5-) | cytosol | 2.5.1.17 | 527025.3.peg.3035 | -
alpha-ribazole 5-phosphate phosphatase | N1-(5-Phospho-alpha-D-ribosyl)-5,6-dimethylbenzimidazole + H2O → phosphate + N1-(alpha-D-ribosyl)-5,6-dimethylbenzimidazole | cytosol | 3.1.3.73 | unknown gene | -

Genes: g.2101.peg.2338, g.2101.peg.3650, g.2101.peg.1756, 527025.3.peg.3035, g.2101.peg.3658, g.2101.peg.2466, g.2101.peg.2350, g.2101.peg.3861

Subsystem: Vitamin B12 metabolism